One subsystem of SRR9206068.asm1 (Gibbons-Lab/2021_microbiome_course_data), a genome-scale metabolic model of an organism or community that the file does not name: 20 reactions and 25 genes.
The model file names no subsystems; reactions are grouped by the subsystem or pathway that their identifiers have in BiGG, VMH, KEGG or MetaCyc, so a group may be only a fragment of its pathway.

1. 3-deoxy-D-arabino-heptulosonate 7-phosphate synthetase, EC 2.5.1.54
   D-Erythrose 4-phosphate + H2O + Phosphoenolpyruvate -> 2-Dehydro-3-deoxy-D-arabino-heptonate 7-phosphate + Phosphate  (cytosol)
   Genes: k141_55_16

2. 3-dehydroquinate synthase, EC 4.2.3.4
   2-Dehydro-3-deoxy-D-arabino-heptonate 7-phosphate -> 3-Dehydroquinate + Phosphate  (cytosol)
   Genes: k141_27_139

3. 3-dehydroquinate dehydratase, irreversible, EC 4.2.1.10
   3-Dehydroquinate -> 3-Dehydroshikimate + H2O  (cytosol)
   Genes: k141_22_156 or k141_27_139 or k141_41_64

4. Shikimate dehydrogenase, EC 1.1.1.25, 1.1.1.282
   3-Dehydroshikimate + H+ + Nicotinamide adenine dinucleotide phosphate - reduced <-> Nicotinamide adenine dinucleotide phosphate + Shikimate  (cytosol)
   Genes: k141_13_19 or k141_27_139 or k141_48_84

5. Shikimate kinase, EC 2.7.1.71
   ATP + Shikimate -> ADP + H+ + Shikimate 5-phosphate  (cytosol)
   Genes: k141_27_139 or k141_56_142

6. 3-phosphoshikimate 1-carboxyvinyltransferase, EC 2.5.1.19
   Phosphoenolpyruvate + Shikimate 5-phosphate <-> 5-O-(1-Carboxyvinyl)-3-phosphoshikimate + Phosphate  (cytosol)
   Genes: k141_27_139 or k141_27_145

7. Chorismate synthase, EC 4.2.3.5
   5-O-(1-Carboxyvinyl)-3-phosphoshikimate -> Chorismate + Phosphate  (cytosol)
   Genes: k141_40_326

8. Anthranilate synthase, EC 4.1.3.27
   Chorismate + L-Glutamine -> Anthranilate + L-Glutamate + H+ + Pyruvate  (cytosol)
   Genes: k141_43_76 or k141_43_77 or (k141_43_75 and k141_43_77) or (k141_43_76 and k141_43_77)

9. Anthranilate phosphoribosyltransferase, EC 2.4.2.18
   Anthranilate + 5-Phospho-alpha-D-ribose 1-diphosphate -> Diphosphate + N-(5-Phospho-D-ribosyl)anthranilate  (cytosol)
   Genes: k141_43_75 or k141_43_76 or k141_43_77

10. Phosphoribosylanthranilate isomerase (irreversible), EC 5.3.1.24
   N-(5-Phospho-D-ribosyl)anthranilate -> 1-(2-Carboxyphenylamino)-1-deoxy-D-ribulose 5-phosphate  (cytosol)
   Genes: k141_15_132 or k141_43_73 or k141_43_74

11. Indole-3-glycerol-phosphate synthase, EC 4.1.1.48
   1-(2-Carboxyphenylamino)-1-deoxy-D-ribulose 5-phosphate + H+ -> C'-(3-Indolyl)-glycerol 3-phosphate + CO2 + H2O  (cytosol)
   Genes: k141_43_73 or k141_43_74 or k141_43_76

12. Tryptophan synthase (indoleglycerol phosphate), EC 4.2.1.20
   C'-(3-Indolyl)-glycerol 3-phosphate + L-Serine -> Glyceraldehyde 3-phosphate + H2O + L-Tryptophan  (cytosol)
   Genes: k141_43_72 or k141_43_78 or (k141_22_120 and k141_43_72) or (k141_43_72 and k141_43_78) or (k141_22_120 and k141_43_72 and k141_43_78)

13. Tryptophan synthase (indoleglycerol phosphate), EC 4.1.2.8, 4.2.1.20
   C'-(3-Indolyl)-glycerol 3-phosphate -> Glyceraldehyde 3-phosphate + Indole  (cytosol)
   Genes: k141_43_72 or k141_43_78 or (k141_43_72 and k141_43_78)

14. Tryptophan synthase (indole), EC 4.2.1.122, 4.2.1.20
   Indole + L-Serine -> H2O + L-Tryptophan  (cytosol)
   Genes: k141_22_120 or k141_43_78 or (k141_43_72 and k141_43_78)

15. Phenylalanine transaminase, EC 2.6.1.1, 2.6.1.5, 2.6.1.57, 2.6.1.9
   2-Oxoglutarate + L-Phenylalanine <-> L-Glutamate + Phenylpyruvate  (cytosol)
   Genes: k141_15_264 or k141_25_6 or k141_27_274 or k141_43_250 or k141_63_38 or (k141_25_6 and k141_43_250)

16. Tyrosine transaminase, EC 2.6.1.1, 2.6.1.5, 2.6.1.57, 2.6.1.9
   2-Oxoglutarate + L-Tyrosine <-> 3-(4-Hydroxyphenyl)pyruvate + L-Glutamate  (cytosol)
   Genes: k141_15_264 or k141_25_6 or k141_27_274 or k141_43_250 or k141_63_38 or (k141_25_6 and k141_43_250)

17. Tyrosine transaminase  irreversible, EC 2.6.1.1, 2.6.1.5, 2.6.1.57, 2.6.1.9
   3-(4-Hydroxyphenyl)pyruvate + L-Glutamate -> 2-Oxoglutarate + L-Tyrosine  (cytosol)
   Genes: k141_15_264 or k141_27_274

18. Chorismate mutase, EC 5.4.99.5
   Chorismate -> Prephenate  (cytosol)
   Genes: k141_55_14 or k141_55_16 or k141_55_17

19. Prephenate dehydrogenase, EC 1.3.1.12
   Nicotinamide adenine dinucleotide + Prephenate -> 3-(4-Hydroxyphenyl)pyruvate + CO2 + Nicotinamide adenine dinucleotide - reduced  (cytosol)
   Genes: k141_55_17

20. Prephenate dehydratase, EC 4.2.1.51, 4.2.1.91
   H+ + Prephenate -> CO2 + H2O + Phenylpyruvate  (cytosol)
   Genes: k141_55_14

Subsystem: Tyrosine, Tryptophan, and Phenylalanine Metabolism